One subsystem of CA1 (SystemsBioinformatics/pub-data), a genome-scale metabolic model of an organism or community that the file does not name: 13 reactions and 17 genes.
The model file names no subsystems; reactions are grouped by the subsystem or pathway that their identifiers have in BiGG, VMH, KEGG or MetaCyc, so a group may be only a fragment of its pathway.

- Phosphate + NADP+ + L-Aspartate 4-semialdehyde <=> H+ + NADPH + 4-Phospho-L-aspartate in the cytosol. Aspartate-semialdehyde dehydrogenase (EC 1.2.1.11), encoded by BP1484. BioCyc: META:ASPARTATE-SEMIALDEHYDE-DEHYDROGENASE-RXN
MetaNetX (MNX) Equation: MNXR832
KEGG Reaction: R02291
RHEA: 24284;24285;24286;24287
UniPathway Reaction: UCR02291;UER00016;UER00463;UER00464
- ATP + L-Aspartate <=> ADP + 4-Phospho-L-aspartate in the cytosol. Aspartate kinase (EC 2.7.2.4), encoded by BP1913. BioCyc: META:ASPARTATEKIN-RXN
BioPath Reaction: RXN00382
MetaNetX (MNX) Equation: MNXR861
KEGG Reaction: R00480
RHEA: 23776;23777;23778;23779
UniPathway Reaction: UCR00480;UER00015;UER00461;UER00462
- NADP+ + L-Allo-threonine <=> H+ + NADPH + L-2-Amino-3-oxobutanoate in the cytosol. L-allo-threonine dehydrogenase (EC 1.1.1.381), encoded by BP1655. RHEA: 30055;30056;30057;30058
BioCyc: META:RXN-16000
MetaNetX (MNX) Equation: MNXR68421
KEGG Reaction: R10851
- Pyruvate + L-Aspartate 4-semialdehyde => 2 H2O + H+ + 2,3-Dihydrodipicolinate in the cytosol. Dihydrodipicolinate synthase, encoded by BP1570 or BP2654 or BP3687. RHEA: 14845;14846;14847;14848
BioPath Reaction: RXN00081
MetaNetX (MNX) Equation: MNXR1557
- H+ + NADPH + 2,3-Dihydrodipicolinate => NADP+ + 2,3,4,5-Tetrahydrodipicolinate in the cytosol. Dihydrodipicolinate reductase (NADPH) (EC 1.3.1.26), encoded by BP2509. RHEA: 24344;24345;24346;24347
BioPath Reaction: RXN01489
MetaNetX (MNX) Equation: MNXR1556
- H2O + Succinyl-CoA + 2,3,4,5-Tetrahydrodipicolinate => CoA + N-Succinyl-2-L-amino-6-oxoheptanedioate in the cytosol. Tetrahydrodipicolinate succinylase (EC 2.3.1.117), encoded by BP1764. BioCyc: META:TETHYDPICSUCC-RXN
BioPath Reaction: RXN01041
MetaNetX (MNX) Equation: MNXR5036
KEGG Reaction: R04365
RHEA: 17325;17326;17327;17328
UniPathway Reaction: UCR04365;UER00019
- 2-Oxoglutarate + N-Succinyl-LL-2,6-diaminoheptanedioate <=> L-Glutamate + N-Succinyl-2-L-amino-6-oxoheptanedioate in the cytosol. Succinyldiaminopimelate transaminase (EC 2.6.1.17), encoded by BP0451 or BP0559. BioCyc: META:SUCCINYLDIAMINOPIMTRANS-RXN
MetaNetX (MNX) Equation: MNXR32377
KEGG Reaction: R04475
RHEA: 11960;11961;11962;11963
UniPathway Reaction: UCR04475;UER00020
- ATP + L-Homoserine => ADP + H+ + O-Phospho-L-homoserine in the cytosol. Homoserine kinase (EC 2.7.1.39), encoded by BP1084. BioCyc: META:HOMOSERKIN-RXN
BioPath Reaction: RXN01457
MetaNetX (MNX) Equation: MNXR3047
KEGG Reaction: R01771
RHEA: 13985;13986;13987;13988
UniPathway Reaction: UCR01771;UER00064
- H2O + O-Phospho-L-homoserine => Phosphate + L-Threonine in the cytosol. Threonine synthase (EC 4.2.3.1), encoded by BP2783. BioCyc: META:THRESYN-RXN
BioPath Reaction: RXN01500
MetaNetX (MNX) Equation: MNXR5064
KEGG Reaction: R01466
RHEA: 10840;10841;10842;10843
UniPathway Reaction: UCR01466;UER00065
- H2O + N-Succinyl-LL-2,6-diaminoheptanedioate => Succinate + LL-2,6-Diaminoheptanedioate in the cytosol. Succinyl-diaminopimelate desuccinylase (EC 3.5.1.18), encoded by BP1763 or BP3295. BioCyc: META:SUCCDIAMINOPIMDESUCC-RXN
BioPath Reaction: RXN00201
MetaNetX (MNX) Equation: MNXR4792
KEGG Reaction: R02734
RHEA: 22608;22609;22610;22611
UniPathway Reaction: UCR02734;UER00021
- LL-2,6-Diaminoheptanedioate <=> Meso-2,6-Diaminoheptanedioate in the cytosol. Diaminopimelate epimerase (EC 5.1.1.7), encoded by BP3074. BioCyc: META:DIAMINOPIMEPIM-RXN
BioPath Reaction: RXN00670
MetaNetX (MNX) Equation: MNXR1432
KEGG Reaction: R02735
RHEA: 15393;15394;15395;15396
UniPathway Reaction: UCR02735;UER00025
- H+ + Meso-2,6-Diaminoheptanedioate => CO2 + L-Lysine in the cytosol. Diaminopimelate decarboxylase (EC 4.1.1.20), encoded by BP3653. BioCyc: META:DIAMINOPIMDECARB-RXN
BioPath Reaction: RXN01425
MetaNetX (MNX) Equation: MNXR1430
KEGG Reaction: R00451
RHEA: 15101;15102;15103;15104
UniPathway Reaction: UCR00451;UER00027
- H+ + L-Lysine => CO2 + 1,5-Diaminopentane in the cytosol. Lysine decarboxylase (EC 4.1.1.18), encoded by BP0190. BioCyc: META:LYSDECARBOX-RXN
BioPath Reaction: RXN00827
MetaNetX (MNX) Equation: MNXR3346
RHEA: 22352;22353;22354;22355
KEGG Reaction: R00462

Subsystem: Threonine and Lysine Metabolism